Terpenoid backbone biosynthesis in Corynebacterium glucuronolyticum ATCC 51867
Subsystem of AGORA 1.03 Corynebacterium glucuronolyticum ATCC 51867, a genome-scale metabolic model of Corynebacterium glucuronolyticum ATCC 51867. It holds 18 reactions and 9 genes.

- Glyceraldehyde 3-phosphate + proton + pyruvate → carbon dioxide + 1-deoxy-D-xylulose 5-phosphate in the cytosol. 1-deoxy-D-xylulose 5-phosphate synthase (EC 2.2.1.7), encoded by 548477.4.peg.590.
- 1-deoxy-D-xylulose 5-phosphate + proton + Nicotinamide adenine dinucleotide phosphate - reduced ⇌ 2-C-methyl-D-erythritol 4-phosphate + Nicotinamide adenine dinucleotide phosphate in the cytosol. 1-deoxy-D-xylulose reductoisomerase, reversible, encoded by g.2213.peg.575.
- 2-C-methyl-D-erythritol 4-phosphate + CTP + proton → 4-(cytidine 5-diphospho)-2-C-methyl-D-erythritol + Diphosphate in the cytosol. 2-C-methyl-D-erythritol 4-phosphate cytidylyltransferase (EC 2.7.7.60), encoded by g.2213.peg.1762.
- 4-(cytidine 5-diphospho)-2-C-methyl-D-erythritol + ATP → 2-phospho-4-(cytidine 5-diphospho)-2-C-methyl-D-erythritol + ADP + proton in the cytosol. 4-(cytidine 5-diphospho)-2-C-methyl-D-erythritol kinase (EC 2.7.1.148), encoded by g.2213.peg.1197.
- 2-phospho-4-(cytidine 5-diphospho)-2-C-methyl-D-erythritol → 2-C-methyl-D-erythritol 2,4-cyclodiphosphate + CMP in the cytosol. 2-C-methyl-D-erythritol 2,4-cyclodiphosphate synthase (EC 4.6.1.12), encoded by g.2213.peg.1914.
- 2-C-methyl-D-erythritol 2,4-cyclodiphosphate + Nicotinamide adenine dinucleotide - reduced → 1-hydroxy-2-methyl-2-(E)-butenyl 4-diphosphate + Water + Nicotinamide adenine dinucleotide in the cytosol. 2C-methyl-D-erythritol 2,4 cyclodiphosphate dehydratase, encoded by g.2213.peg.243.
- 1-hydroxy-2-methyl-2-(E)-butenyl 4-diphosphate + proton + Nicotinamide adenine dinucleotide - reduced → Dimethylallyl diphosphate + Water + Nicotinamide adenine dinucleotide in the cytosol. 1-hydroxy-2-methyl-2-(E)-butenyl 4-diphosphate reductase (dmpp) (EC 1.17.1.2), encoded by g.2213.peg.1413.
- 1-hydroxy-2-methyl-2-(E)-butenyl 4-diphosphate + proton + Nicotinamide adenine dinucleotide phosphate - reduced ⇌ Dimethylallyl diphosphate + Water + Nicotinamide adenine dinucleotide phosphate in the cytosol. 4-hydroxy-3-methylbut-2-enyl diphosphate reductase (NADP), reversible, encoded by g.2213.peg.1413.
- 1-hydroxy-2-methyl-2-(E)-butenyl 4-diphosphate + proton + Nicotinamide adenine dinucleotide - reduced → Water + Isopentenyl diphosphate + Nicotinamide adenine dinucleotide in the cytosol. 1-hydroxy-2-methyl-2-(E)-butenyl 4-diphosphate reductase (ipdp) (EC 1.17.1.2), encoded by g.2213.peg.1413.
- 2-trans,6-trans,10-trans-geranylgeranyl diphosphate(3-) + Isopentenyl diphosphate → all-trans-Pentaprenyl diphosphate + Diphosphate in the cytosol. geranylgeranyltranstransferase (EC 2.5.1.81), encoded by g.2213.peg.852.
- Isopentenyl diphosphate + all-trans-Pentaprenyl diphosphate → all-trans-Hexaprenyl diphosphate + Diphosphate in the cytosol. trans-pentaprenyltranstransferase (EC 2.5.1.-), encoded by g.2213.peg.852.
- all-trans-Hexaprenyl diphosphate + Isopentenyl diphosphate → all-trans-Heptaprenyl diphosphate + Diphosphate in the cytosol. trans-hexaprenyltranstransferase (EC 2.5.1.-), encoded by g.2213.peg.852.
- all-trans-Heptaprenyl diphosphate + Isopentenyl diphosphate → all-trans-Octaprenyl diphosphate + Diphosphate in the cytosol. all-trans-Heptaprenyltransferase, encoded by g.2213.peg.852.
- Farnesyl diphosphate + 4 Isopentenyl diphosphate → all-trans-Heptaprenyl diphosphate + 4 Diphosphate in the cytosol. prenyl transferase, no gene assigned.
- 1-hydroxy-2-methyl-2-(E)-butenyl 4-diphosphate + proton + Nicotinamide adenine dinucleotide phosphate - reduced → Water + Isopentenyl diphosphate + Nicotinamide adenine dinucleotide phosphate in the cytosol. isopentenyl-diphosphateNAD(P)+ oxidoreductase, encoded by g.2213.peg.1413.
- 2 2-trans,6-trans,10-trans-geranylgeranyl diphosphate(3-) ⇌ Prephytoene diphosphate + Diphosphate in the cytosol. geranylgeranyltransferase, encoded by g.2213.peg.1012.
- Prephytoene diphosphate ⇌ Phytoene + Diphosphate in the cytosol. geranylgeranyltransferase, encoded by g.2213.peg.1012.
- Prephytoene diphosphate ⇌ 15-cis-Phytoene + Diphosphate in the cytosol. geranylgeranyltransferase, encoded by g.2213.peg.1012.